One subsystem of AGORA2 Enterococcus faecium E1071, a genome-scale metabolic model of Enterococcus faecium E1071, version 2.01: 102 reactions and 7 genes.

1. 2-methylpropionyl-ACPmalonyl-[acyl-carrier-protein] C-acyltransferase (decarboxylating), EC 2.3.1.41
   2-methylpropionyl-ACP,isobutyryl-ACP + H+ + Malonyl-[acyl-carrier protein] -> 4-methyl-3-oxo-pentanoyl-ACP + acyl carrier protein + CO2  (cytosol)
   Genes: EFME1071_RS13235 and EFME1071_RS13215
   MetaNetX MNXR47568

2. 4-methyl-3-oxo-pentanoyl-ACPNADP+ oxidoreductase, EC 1.1.1.100
   4-methyl-3-oxo-pentanoyl-ACP + H+ + NADPH <-> 4-methyl-3-hydroxy-pentanoyl-ACP + NADP+  (cytosol)
   Genes: EFME1071_RS06660 or EFME1071_RS13220
   MetaNetX MNXR27684

3. 3-methylbutanoyl-ACPmalonyl-[acyl-carrier-protein] C-acyltransferase (decarboxylating), EC 2.3.1.41
   3-methylbutanoyl-ACP,isovaleryl-ACP + H+ + Malonyl-[acyl-carrier protein] -> 5-methyl-3-oxo-hexanoyl-ACP + acyl carrier protein + CO2  (cytosol)
   Genes: EFME1071_RS13235 and EFME1071_RS13215
   MetaNetX MNXR47561

4. 5-methyl-3-oxo-hexanoyl-ACPNADP+ oxidoreductase, EC 1.1.1.100
   5-methyl-3-oxo-hexanoyl-ACP + H+ + NADPH <-> 5-methyl-3-hydroxy-hexanoyl-ACP + NADP+  (cytosol)
   Genes: EFME1071_RS06660 or EFME1071_RS13220
   MetaNetX MNXR27659

5. 5-methyl-3-hydroxy-hexanoyl-ACP hydro-lyase, EC 4.2.1.59
   5-methyl-3-hydroxy-hexanoyl-ACP -> 5-methyl-trans-hex-2-enoyl-ACP + H2O  (cytosol)
   MetaNetX MNXR27660

6. 5-methyl-trans-hex-2-enoyl-ACPNAD+ oxidoreductase (A-specific), EC 1.3.1.9
   5-methyl-trans-hex-2-enoyl-ACP + H+ + NADH -> 5-methyl-hexanoyl-ACP + NAD+  (cytosol)
   Genes: EFME1071_RS14715
   MetaNetX MNXR27713

7. 5-methyl-hexanoyl-ACPmalonyl-[acyl-carrier-protein] C-acyltransferase (decarboxylating), EC 2.3.1.41
   5-methyl-hexanoyl-ACP + H+ + Malonyl-[acyl-carrier protein] -> 7-methyl-3-oxo-octanoyl-ACP + acyl carrier protein + CO2  (cytosol)
   Genes: EFME1071_RS13235 and EFME1071_RS13215
   MetaNetX MNXR47562

8. 7-methyl-3-oxo-octanoyl-ACPNADP+ oxidoreductase, EC 1.1.1.100
   7-methyl-3-oxo-octanoyl-ACP + H+ + NADPH <-> 7-methyl-3-hydroxy-octanoyl-ACP + NADP+  (cytosol)
   Genes: EFME1071_RS06660 or EFME1071_RS13220
   MetaNetX MNXR27663

9. 7-methyl-3-hydroxy-octanoyl-ACP hydro-lyase, EC 4.2.1.59
   7-methyl-3-hydroxy-octanoyl-ACP -> 7-methyl-trans-oct-2-enoyl-ACP + H2O  (cytosol)
   MetaNetX MNXR27664

10. 7-methyl-trans-oct-2-enoyl-ACPNAD+ oxidoreductase (A-specific), EC 1.3.1.9
   7-methyl-trans-oct-2-enoyl-ACP + H+ + NADH -> 7-methyl-octanoyl-ACP + NAD+  (cytosol)
   Genes: EFME1071_RS14715
   MetaNetX MNXR27714

11. 7-methyl-octanoyl-ACPmalonyl-[acyl-carrier-protein] C-acyltransferase (decarboxylating), EC 2.3.1.41
   7-methyl-octanoyl-ACP + H+ + Malonyl-[acyl-carrier protein] -> 9-methyl-3-oxo-decanoyl-ACP + acyl carrier protein + CO2  (cytosol)
   Genes: EFME1071_RS13235 and EFME1071_RS13215
   MetaNetX MNXR47563

12. 9-methyl-3-oxo-decanoyl-ACPNADP+ oxidoreductase, EC 1.1.1.100
   9-methyl-3-oxo-decanoyl-ACP + H+ + NADPH <-> 9-methyl-3-hydroxy-decanoyl-ACP + NADP+  (cytosol)
   Genes: EFME1071_RS06660 or EFME1071_RS13220
   MetaNetX MNXR27667

13. 9-methyl-3-hydroxy-decanoyl-ACP hydro-lyase, EC 4.2.1.59
   9-methyl-3-hydroxy-decanoyl-ACP -> 9-methyl-trans-dec-2-enoyl-ACP + H2O  (cytosol)
   MetaNetX MNXR27668

14. 9-methyl-trans-dec-2-enoyl-ACPNAD+ oxidoreductase (A-specific), EC 1.3.1.9
   9-methyl-trans-dec-2-enoyl-ACP + H+ + NADH -> 9-methyl-decanoyl-ACP + NAD+  (cytosol)
   Genes: EFME1071_RS14715
   MetaNetX MNXR27715

15. 9-methyl-decanoyl-ACPmalonyl-[acyl-carrier-protein] C-acyltransferase (decarboxylating), EC 2.3.1.41
   9-methyl-decanoyl-ACP + H+ + Malonyl-[acyl-carrier protein] -> 11-methyl-3-oxo-dodecanoyl-ACP + acyl carrier protein + CO2  (cytosol)
   Genes: EFME1071_RS13215 and EFME1071_RS13235
   MetaNetX MNXR47564

16. 11-methyl-3-oxo-dodecanoyl-ACPNADP+ oxidoreductase, EC 1.1.1.100
   11-methyl-3-oxo-dodecanoyl-ACP + H+ + NADPH <-> 11-methyl-3-hydroxy-dodecanoyl-ACP + NADP+  (cytosol)
   Genes: EFME1071_RS06660 or EFME1071_RS13220
   MetaNetX MNXR27671

17. 11-methyl-3-hydroxy-dodecanoyl-ACP hydro-lyase, EC 4.2.1.59
   11-methyl-3-hydroxy-dodecanoyl-ACP -> 11-methyl-trans-dodec-2-enoyl-ACP + H2O  (cytosol)
   MetaNetX MNXR27672

18. 11-methyl-trans-dodec-2-enoyl-ACPNAD+ oxidoreductase (A-specific), EC 1.3.1.9
   11-methyl-trans-dodec-2-enoyl-ACP + H+ + NADH -> 11-methyl-dodecanoyl-ACP + NAD+  (cytosol)
   Genes: EFME1071_RS14715
   MetaNetX MNXR27716

19. 11-methyl-dodecanoyl-ACPmalonyl-[acyl-carrier-protein] C-acyltransferase (decarboxylating), EC 2.3.1.41
   11-methyl-dodecanoyl-ACP + H+ + Malonyl-[acyl-carrier protein] -> 13-methyl-3-oxo-tetra-decanoyl-ACP + acyl carrier protein + CO2  (cytosol)
   Genes: EFME1071_RS13235 and EFME1071_RS13215
   MetaNetX MNXR47565

20. 13-methyl-3-oxo-tetra-decanoyl-ACPNADP+ oxidoreductase, EC 1.1.1.100
   13-methyl-3-oxo-tetra-decanoyl-ACP + H+ + NADPH <-> 13-methyl-3-hydroxy-tetra-decanoyl-ACP + NADP+  (cytosol)
   Genes: EFME1071_RS06660 or EFME1071_RS13220
   MetaNetX MNXR27675

21. 13-methyl-3-hydroxy-tetra-decanoyl-ACP hydro-lyase, EC 4.2.1.59
   13-methyl-3-hydroxy-tetra-decanoyl-ACP -> 13-methyl-trans-tetra-dec-2-enoyl-ACP + H2O  (cytosol)
   MetaNetX MNXR27676

22. 13-methyl-trans-tetra-dec-2-enoyl-ACPNAD+ oxidoreductase (A-specific), EC 1.3.1.9
   13-methyl-trans-tetra-dec-2-enoyl-ACP + H+ + NADH -> 13-methyl-tetra-decanoyl-ACP + NAD+  (cytosol)
   Genes: EFME1071_RS14715
   MetaNetX MNXR27717

23. 13-methyl-tetra-decanoyl-ACPmalonyl-[acyl-carrier-protein] C-acyltransferase (decarboxylating), EC 2.3.1.41
   13-methyl-tetra-decanoyl-ACP + H+ + Malonyl-[acyl-carrier protein] -> 15-methyl-3-oxo-hexa-decanoyl-ACP + acyl carrier protein + CO2  (cytosol)
   Genes: EFME1071_RS13235 and EFME1071_RS13215
   MetaNetX MNXR47566

24. 15-methyl-3-oxo-hexa-decanoyl-ACPNADP+ oxidoreductase, EC 1.1.1.100
   15-methyl-3-oxo-hexa-decanoyl-ACP + H+ + NADPH <-> 15-methyl-3-hydroxy-hexa-decanoyl-ACP + NADP+  (cytosol)
   Genes: EFME1071_RS06660 or EFME1071_RS13220
   MetaNetX MNXR27679

25. 15-methyl-3-hydroxy-hexa-decanoyl-ACP hydro-lyase, EC 4.2.1.59
   15-methyl-3-hydroxy-hexa-decanoyl-ACP -> 15-methyl-trans-hexa-dec-2-enoyl-ACP + H2O  (cytosol)
   MetaNetX MNXR27680

26. 15-methyl-trans-hexa-dec-2-enoyl-ACPNAD+ oxidoreductase (A-specific), EC 1.3.1.9
   15-methyl-trans-hexa-dec-2-enoyl-ACP + H+ + NADH -> 15-methyl-hexa-decanoyl-ACP + NAD+  (cytosol)
   Genes: EFME1071_RS14715
   MetaNetX MNXR27718

27. 4-methyl-3-oxo-hexanoyl-ACPmalonyl-[acyl-carrier-protein] C-acyltransferase (decarboxylating), EC 2.3.1.41
   2-methylbutanoyl-ACP,2-methylbutyryl-ACP + H+ + Malonyl-[acyl-carrier protein] -> 4-methyl-3-oxo-hexanoyl-ACP + acyl carrier protein + CO2  (cytosol)
   Genes: EFME1071_RS13215 and EFME1071_RS13235
   MetaNetX MNXR47554

28. 4-methyl-3-oxo-hexanoyl-ACPNADP+ oxidoreductase, EC 1.1.1.100
   4-methyl-3-oxo-hexanoyl-ACP + H+ + NADPH <-> 4-methyl-3-hydroxy-hexanoyl-ACP + NADP+  (cytosol)
   Genes: EFME1071_RS06660 or EFME1071_RS13220
   MetaNetX MNXR27634

29. 4-methyl-3-hydroxy-hexanoyl-ACP hydro-lyase, EC 4.2.1.59
   4-methyl-3-hydroxy-hexanoyl-ACP -> 4-methyl-trans-hex-2-enoyl-ACP + H2O  (cytosol)
   MetaNetX MNXR27635

30. 4-methyl-trans-hex-2-enoyl-ACPNAD+ oxidoreductase (A-specific), EC 1.3.1.9
   4-methyl-trans-hex-2-enoyl-ACP + H+ + NADH -> 4-methyl-hexanoyl-ACP + NAD+  (cytosol)
   Genes: EFME1071_RS14715
   MetaNetX MNXR27707

31. 4-methyl-hexanoyl-ACPmalonyl-[acyl-carrier-protein] C-acyltransferase (decarboxylating), EC 2.3.1.41
   4-methyl-hexanoyl-ACP + H+ + Malonyl-[acyl-carrier protein] -> 6-methyl-3-oxo-octanoyl-ACP + acyl carrier protein + CO2  (cytosol)
   Genes: EFME1071_RS13235 and EFME1071_RS13215
   MetaNetX MNXR47555

32. 6-methyl-3-oxo-octanoyl-ACPNADP+ oxidoreductase, EC 1.1.1.100
   6-methyl-3-oxo-octanoyl-ACP + H+ + NADPH <-> 6-methyl-3-hydroxy-octanoyl-ACP + NADP+  (cytosol)
   Genes: EFME1071_RS06660 or EFME1071_RS13220
   MetaNetX MNXR27638

33. 6-methyl-3-hydroxy-octanoyl-ACP hydro-lyase, EC 4.2.1.59
   6-methyl-3-hydroxy-octanoyl-ACP -> 6-methyl-trans-oct-2-enoyl-ACP + H2O  (cytosol)
   MetaNetX MNXR27639

34. 6-methyl-trans-oct-2-enoyl-ACPNAD+ oxidoreductase (A-specific), EC 1.3.1.9
   6-methyl-trans-oct-2-enoyl-ACP + H+ + NADH -> 6-methyl-octanoyl-ACP + NAD+  (cytosol)
   Genes: EFME1071_RS14715
   MetaNetX MNXR27708

35. 6-methyl-octanoyl-ACPmalonyl-[acyl-carrier-protein] C-acyltransferase (decarboxylating), EC 2.3.1.41
   6-methyl-octanoyl-ACP + H+ + Malonyl-[acyl-carrier protein] -> 8-methyl-3-oxo-decanoyl-ACP + acyl carrier protein + CO2  (cytosol)
   Genes: EFME1071_RS13235 and EFME1071_RS13215
   MetaNetX MNXR47556

36. 8-methyl-3-oxo-decanoyl-ACPNADP+ oxidoreductase, EC 1.1.1.100
   8-methyl-3-oxo-decanoyl-ACP + H+ + NADPH <-> 8-methyl-3-hydroxy-decanoyl-ACP + NADP+  (cytosol)
   Genes: EFME1071_RS13220 or EFME1071_RS06660
   MetaNetX MNXR27642

37. 8-methyl-3-hydroxy-decanoyl-ACP hydro-lyase, EC 4.2.1.59
   8-methyl-3-hydroxy-decanoyl-ACP -> 8-methyl-trans-dec-2-enoyl-ACP + H2O  (cytosol)
   MetaNetX MNXR27643

38. 8-methyl-trans-dec-2-enoyl-ACPNAD+ oxidoreductase (A-specific), EC 1.3.1.9
   8-methyl-trans-dec-2-enoyl-ACP + H+ + NADH -> 8-methyl-decanoyl-ACP + NAD+  (cytosol)
   Genes: EFME1071_RS14715
   MetaNetX MNXR27709

39. 8-methyl-decanoyl-ACPmalonyl-[acyl-carrier-protein] C-acyltransferase (decarboxylating), EC 2.3.1.41
   8-methyl-decanoyl-ACP + H+ + Malonyl-[acyl-carrier protein] -> 10-methyl-3-oxo-dodecanoyl-ACP + acyl carrier protein + CO2  (cytosol)
   Genes: EFME1071_RS13215 and EFME1071_RS13235
   MetaNetX MNXR47557

40. 10-methyl-3-oxo-dodecanoyl-ACPNADP+ oxidoreductase, EC 1.1.1.100
   10-methyl-3-oxo-dodecanoyl-ACP + H+ + NADPH <-> 10-methyl-3-hydroxy-dodecanoyl-ACP + NADP+  (cytosol)
   Genes: EFME1071_RS13220 or EFME1071_RS06660
   MetaNetX MNXR27646

41. 10-methyl-3-hydroxy-dodecanoyl-ACP hydro-lyase, EC 4.2.1.59
   10-methyl-3-hydroxy-dodecanoyl-ACP -> 10-methyl-trans-dodec-2-enoyl-ACP + H2O  (cytosol)
   MetaNetX MNXR27647

42. 10-methyl-trans-dodec-2-enoyl-ACPNAD+ oxidoreductase (A-specific), EC 1.3.1.9
   10-methyl-trans-dodec-2-enoyl-ACP + H+ + NADH -> 10-methyl-dodecanoyl-ACP + NAD+  (cytosol)
   Genes: EFME1071_RS14715
   MetaNetX MNXR27710

43. 10-methyl-dodecanoyl-ACPmalonyl-[acyl-carrier-protein] C-acyltransferase (decarboxylating), EC 2.3.1.41
   10-methyl-dodecanoyl-ACP + H+ + Malonyl-[acyl-carrier protein] -> 12-methyl-3-oxo-tetra-decanoyl-ACP + acyl carrier protein + CO2  (cytosol)
   Genes: EFME1071_RS13215 and EFME1071_RS13235
   MetaNetX MNXR47558

44. 12-methyl-3-oxo-tetra-decanoyl-ACPNADP+ oxidoreductase, EC 1.1.1.100
   12-methyl-3-oxo-tetra-decanoyl-ACP + H+ + NADPH <-> 12-methyl-3-hydroxy-tetra-decanoyl-ACP + NADP+  (cytosol)
   Genes: EFME1071_RS06660 or EFME1071_RS13220
   MetaNetX MNXR27650

45. 12-methyl-3-hydroxy-tetra-decanoyl-ACP hydro-lyase, EC 4.2.1.59
   12-methyl-3-hydroxy-tetra-decanoyl-ACP -> 12-methyl-trans-tetra-dec-2-enoyl-ACP + H2O  (cytosol)
   MetaNetX MNXR27651

46. 12-methyl-trans-tetra-dec-2-enoyl-ACPNAD+ oxidoreductase (A-specific), EC 1.3.1.9
   12-methyl-trans-tetra-dec-2-enoyl-ACP + H+ + NADH -> 12-methyl-tetra-decanoyl-ACP + NAD+  (cytosol)
   Genes: EFME1071_RS14715
   MetaNetX MNXR27711

47. 12-methyl-tetra-decanoyl-ACPmalonyl-[acyl-carrier-protein] C-acyltransferase (decarboxylating), EC 2.3.1.41
   12-methyl-tetra-decanoyl-ACP + H+ + Malonyl-[acyl-carrier protein] -> 14-methyl-3-oxo-hexa-decanoyl-ACP + acyl carrier protein + CO2  (cytosol)
   Genes: EFME1071_RS13235 and EFME1071_RS13215
   MetaNetX MNXR47559

48. 14-methyl-3-oxo-hexa-decanoyl-ACPNADP+ oxidoreductase, EC 1.1.1.100
   14-methyl-3-oxo-hexa-decanoyl-ACP + H+ + NADPH <-> 14-methyl-3-hydroxy-hexa-decanoyl-ACP + NADP+  (cytosol)
   Genes: EFME1071_RS06660 or EFME1071_RS13220
   MetaNetX MNXR27654

49. 14-methyl-3-hydroxy-hexa-decanoyl-ACP hydro-lyase, EC 4.2.1.59
   14-methyl-3-hydroxy-hexa-decanoyl-ACP -> 14-methyl-trans-hexa-dec-2-enoyl-ACP + H2O  (cytosol)
   MetaNetX MNXR27655

50. 14-methyl-trans-hexa-dec-2-enoyl-ACPNAD+ oxidoreductase (A-specific), EC 1.3.1.9
   14-methyl-trans-hexa-dec-2-enoyl-ACP + H+ + NADH -> 14-methyl-hexa-decanoyl-ACP + NAD+  (cytosol)
   Genes: EFME1071_RS14715
   MetaNetX MNXR27712

51. enoyl-[acyl-carrier-protein] reductase (NADH) (n-C10:0), EC 1.3.1.9
   H+ + NADH + trans-Dec-2-enoyl-[acyl-carrier protein] -> Decanoyl-ACP (n-C10:0ACP) + NAD+  (cytosol)
   Genes: EFME1071_RS14715
   MetaNetX MNXR68768

52. 3-oxoacyl-[acyl-carrier-protein] synthase (n-C12:0), EC 2.3.1.41
   Decanoyl-ACP (n-C10:0ACP) + H+ + Malonyl-[acyl-carrier protein] -> 3-Oxododecanoyl-[acyl-carrier protein] + acyl carrier protein + CO2  (cytosol)
   Genes: EFME1071_RS13215 and EFME1071_RS13235
   MetaNetX MNXR81381

53. 3-oxoacyl-[acyl-carrier-protein] reductase (n-C12:0), EC 1.1.1.100
   3-Oxododecanoyl-[acyl-carrier protein] + H+ + NADPH <-> (R)-3-Hydroxydodecanoyl-[acyl-carrier protein] + NADP+  (cytosol)
   Genes: EFME1071_RS13220 or EFME1071_RS06660
   MetaNetX MNXR68184

54. 10-methyl-trans-undec-2-enoyl-ACPNAD+ oxidoreductase (A-specific), EC 1.3.1.9
   10-methyl-trans-undec-2-enoyl-ACP + H+ + NADH -> 10-methyl-undecanoyl-ACP + NAD+  (cytosol)
   Genes: EFME1071_RS14715
   MetaNetX MNXR27722

55. 10-methyl-undecanoyl-ACPmalonyl-[acyl-carrier-protein] C-acyltransferase (decarboxylating), EC 2.3.1.41
   10-methyl-undecanoyl-ACP + H+ + Malonyl-[acyl-carrier protein] -> 12-methyl-3-oxo-tridecanoyl-ACP + acyl carrier protein + CO2  (cytosol)
   Genes: EFME1071_RS13215 and EFME1071_RS13235
   MetaNetX MNXR47572

56. 12-methyl-3-oxo-tridecanoyl-ACPNADP+ oxidoreductase, EC 1.1.1.100
   12-methyl-3-oxo-tridecanoyl-ACP + H+ + NADPH <-> 12-methyl-3-hydroxy-tridecanoyl-ACP + NADP+  (cytosol)
   Genes: EFME1071_RS13220 or EFME1071_RS06660
   MetaNetX MNXR27700

57. enoyl-[acyl-carrier-protein] reductase (NADH) (n-C12:0), EC 1.3.1.9
   H+ + NADH + trans-Dodec-2-enoyl-[acyl-carrier protein] -> Dodecanoyl-ACP (n-C12:0ACP) + NAD+  (cytosol)
   Genes: EFME1071_RS14715
   MetaNetX MNXR68770

58. 3-oxoacyl-[acyl-carrier-protein] synthase (n-C14:0), EC 2.3.1.41
   Dodecanoyl-ACP (n-C12:0ACP) + H+ + Malonyl-[acyl-carrier protein] -> 3-Oxotetradecanoyl-[acyl-carrier protein] + acyl carrier protein + CO2  (cytosol)
   Genes: EFME1071_RS13235 and EFME1071_RS13215
   MetaNetX MNXR81382

59. 3-oxoacyl-[acyl-carrier-protein] reductase (n-C14:0), EC 1.1.1.100
   3-Oxotetradecanoyl-[acyl-carrier protein] + H+ + NADPH <-> (R)-3-Hydroxytetradecanoyl-[acyl-carrier protein] + NADP+  (cytosol)
   Genes: EFME1071_RS13220 or EFME1071_RS06660
   MetaNetX MNXR68185

60. 12-methyl-trans-tridec-2-enoyl-ACPNAD+ oxidoreductase (A-specific), EC 1.3.1.9
   12-methyl-trans-tridec-2-enoyl-ACP + H+ + NADH -> 12-methyl-tridecanoyl-ACP + NAD+  (cytosol)
   Genes: EFME1071_RS14715
   MetaNetX MNXR27723

61. 12-methyl-tridecanoyl-ACPmalonyl-[acyl-carrier-protein] C-acyltransferase (decarboxylating), EC 2.3.1.41
   12-methyl-tridecanoyl-ACP + H+ + Malonyl-[acyl-carrier protein] -> 14-methyl-3-oxo-pentadecanoyl-ACP + acyl carrier protein + CO2  (cytosol)
   Genes: EFME1071_RS13235 and EFME1071_RS13215
   MetaNetX MNXR47573

62. 14-methyl-3-oxo-pentadecanoyl-ACPNADP+ oxidoreductase, EC 1.1.1.100
   14-methyl-3-oxo-pentadecanoyl-ACP + H+ + NADPH <-> 14-methyl-3-hydroxy-pentadecanoyl-ACP + NADP+  (cytosol)
   Genes: EFME1071_RS06660 or EFME1071_RS13220
   MetaNetX MNXR27704

63. enoyl-[acyl-carrier-protein] reductase (NADH) (n-C14:0), EC 1.3.1.9
   H+ + NADH + trans-Tetradec-2-enoyl-[acyl-carrier protein] -> Myristoyl-ACP (n-C14:0ACP) + NAD+  (cytosol)
   Genes: EFME1071_RS14715
   MetaNetX MNXR68773

64. 3-oxoacyl-[acyl-carrier-protein] synthase (n-C16:0), EC 2.3.1.41
   H+ + Malonyl-[acyl-carrier protein] + Myristoyl-ACP (n-C14:0ACP) -> 3-Oxohexadecanoyl-[acyl-carrier protein] + acyl carrier protein + CO2  (cytosol)
   Genes: EFME1071_RS13235 and EFME1071_RS13215
   MetaNetX MNXR81383

65. 3-oxoacyl-[acyl-carrier-protein] reductase (n-C16:0), EC 1.1.1.100
   3-Oxohexadecanoyl-[acyl-carrier protein] + H+ + NADPH <-> R-3-hydroxypalmitoyl-[acyl-carrier protein] + NADP+  (cytosol)
   Genes: EFME1071_RS13220 or EFME1071_RS06660
   MetaNetX MNXR68186

66. 14-methyl-trans-pentadec-2-enoyl-ACPNAD+ oxidoreductase (A-specific), EC 1.3.1.9
   14-methyl-trans-pentadec-2-enoyl-ACP + H+ + NADH -> 14-methyl-pentadecanoyl-ACP + NAD+  (cytosol)
   Genes: EFME1071_RS14715
   MetaNetX MNXR27724

67. enoyl-[acyl-carrier-protein] reductase (NADH) (n-C16:0), EC 1.3.1.9
   H+ + NADH + trans-Hexadec-2-enoyl-[acyl-carrier protein] -> NAD+ + Palmitoyl-ACP (n-C16:0ACP)  (cytosol)
   Genes: EFME1071_RS14715
   MetaNetX MNXR74372

68. 3-oxoacyl-[acyl-carrier-protein] synthase (n-C18:0), EC 2.3.1.41
   H+ + Malonyl-[acyl-carrier protein] + Palmitoyl-ACP (n-C16:0ACP) -> 3-Oxooctadecanoyl-[acyl-carrier protein] + acyl carrier protein + CO2  (cytosol)
   Genes: EFME1071_RS13215 and EFME1071_RS13235
   MetaNetX MNXR79893

69. 3-oxoacyl-[acyl-carrier-protein] reductase (n-C18:0), EC 1.1.1.100
   3-Oxooctadecanoyl-[acyl-carrier protein] + H+ + NADPH <-> (R)-3-Hydroxyoctadecanoyl-[acyl-carrier protein] + NADP+  (cytosol)
   Genes: EFME1071_RS06660 or EFME1071_RS13220
   MetaNetX MNXR27735

70. enoyl-[acyl-carrier-protein] reductase (NADH) (n-C18:0), EC 1.3.1.9
   H+ + NADH + trans-octadec-2-enoyl-[acyl-carrier protein] -> NAD+ + Octadecanoyl-ACP (n-C18:0ACP)  (cytosol)
   Genes: EFME1071_RS14715
   MetaNetX MNXR27738

71. enoyl-[acyl-carrier-protein] reductase (NADH) (n-C4:0), EC 1.3.1.9
   But-2-enoyl-[acyl-carrier protein] + H+ + NADH -> Butyryl-ACP (n-C4:0ACP) + NAD+  (cytosol)
   Genes: EFME1071_RS14715

72. 3-oxoacyl-[acyl-carrier-protein] synthase (n-C6:0), EC 2.3.1.41
   Butyryl-ACP (n-C4:0ACP) + H+ + Malonyl-[acyl-carrier protein] -> 3-Oxohexanoyl-[acyl-carrier protein] + acyl carrier protein + CO2  (cytosol)
   Genes: EFME1071_RS13235 and EFME1071_RS13215
   MetaNetX MNXR81385

73. 3-oxoacyl-[acyl-carrier-protein] reductase (n-C6:0), EC 1.1.1.100
   3-Oxohexanoyl-[acyl-carrier protein] + H+ + NADPH <-> (R)-3-Hydroxyhexanoyl-[acyl-carrier protein] + NADP+  (cytosol)
   Genes: EFME1071_RS13220 or EFME1071_RS06660
   MetaNetX MNXR68190

74. 4-methyl-trans-pent-2-enoyl-ACPNAD+ oxidoreductase (A-specific), EC 1.3.1.9
   4-methyl-trans-pent-2-enoyl-ACP + H+ + NADH -> 4-methyl-pentanoyl-ACP + NAD+  (cytosol)
   Genes: EFME1071_RS14715
   MetaNetX MNXR27719

75. 4-methyl-pentanoyl-ACPmalonyl-[acyl-carrier-protein] C-acyltransferase (decarboxylating), EC 2.3.1.41
   4-methyl-pentanoyl-ACP + H+ + Malonyl-[acyl-carrier protein] -> 6-methyl-3-oxo-heptanoyl-ACP + acyl carrier protein + CO2  (cytosol)
   Genes: EFME1071_RS13235 and EFME1071_RS13215
   MetaNetX MNXR47569

76. 6-methyl-3-oxo-heptanoyl-ACPNADP+ oxidoreductase, EC 1.1.1.100
   6-methyl-3-oxo-heptanoyl-ACP + H+ + NADPH <-> 6-methyl-3-hydroxy-heptanoyl-ACP + NADP+  (cytosol)
   Genes: EFME1071_RS13220 or EFME1071_RS06660
   MetaNetX MNXR27688

77. enoyl-[acyl-carrier-protein] reductase (NADH) (n-C6:0), EC 1.3.1.9
   H+ + NADH + trans-Hex-2-enoyl-[acyl-carrier protein] -> Hexanoyl-ACP (n-C6:0ACP) + NAD+  (cytosol)
   Genes: EFME1071_RS14715
   MetaNetX MNXR68780

78. 3-oxoacyl-[acyl-carrier-protein] synthase (n-C8:0), EC 2.3.1.41
   H+ + Hexanoyl-ACP (n-C6:0ACP) + Malonyl-[acyl-carrier protein] -> 3-Oxooctanoyl-[acyl-carrier protein] + acyl carrier protein + CO2  (cytosol)
   Genes: EFME1071_RS13235 and EFME1071_RS13215
   MetaNetX MNXR81386

79. 3-oxoacyl-[acyl-carrier-protein] reductase (n-C8:0), EC 1.1.1.100
   3-Oxooctanoyl-[acyl-carrier protein] + H+ + NADPH <-> (R)-3-Hydroxyoctanoyl-[acyl-carrier protein] + NADP+  (cytosol)
   Genes: EFME1071_RS06660 or EFME1071_RS13220
   MetaNetX MNXR68191

80. 6-methyl-trans-hept-2-enoyl-ACPNAD+ oxidoreductase (A-specific), EC 1.3.1.9
   6-methyl-trans-hept-2-enoyl-ACP + H+ + NADH -> 6-methyl-heptanoyl-ACP + NAD+  (cytosol)
   Genes: EFME1071_RS14715
   MetaNetX MNXR27720

81. 6-methyl-heptanoyl-ACPmalonyl-[acyl-carrier-protein] C-acyltransferase (decarboxylating), EC 2.3.1.41
   6-methyl-heptanoyl-ACP + H+ + Malonyl-[acyl-carrier protein] -> 8-methyl-3-oxo-nonanoyl-ACP + acyl carrier protein + CO2  (cytosol)
   Genes: EFME1071_RS13215 and EFME1071_RS13235
   MetaNetX MNXR47570

82. 8-methyl-3-oxo-nonanoyl-ACPNADP+ oxidoreductase, EC 1.1.1.100
   8-methyl-3-oxo-nonanoyl-ACP + H+ + NADPH <-> 8-methyl-3-hydroxy-nonanoyl-ACP + NADP+  (cytosol)
   Genes: EFME1071_RS13220 or EFME1071_RS06660
   MetaNetX MNXR27692

83. enoyl-[acyl-carrier-protein] reductase (NADH) (n-C8:0), EC 1.3.1.9
   H+ + NADH + trans-Oct-2-enoyl-[acyl-carrier protein] -> NAD+ + Octanoyl-ACP (n-C8:0ACP)  (cytosol)
   Genes: EFME1071_RS14715
   MetaNetX MNXR68782

84. 3-oxoacyl-[acyl-carrier-protein] synthase (n-C10:0), EC 2.3.1.41
   H+ + Malonyl-[acyl-carrier protein] + Octanoyl-ACP (n-C8:0ACP) -> 3-Oxodecanoyl-[acyl-carrier protein] + acyl carrier protein + CO2  (cytosol)
   Genes: EFME1071_RS13215 and EFME1071_RS13235
   MetaNetX MNXR81380

85. 3-oxoacyl-[acyl-carrier-protein] reductase (n-C10:0), EC 1.1.1.100
   3-Oxodecanoyl-[acyl-carrier protein] + H+ + NADPH <-> (R)-3-Hydroxydecanoyl-[acyl-carrier protein] + NADP+  (cytosol)
   Genes: EFME1071_RS13220 or EFME1071_RS06660
   MetaNetX MNXR68183

86. 8-methyl-trans-non-2-enoyl-ACPNAD+ oxidoreductase (A-specific), EC 1.3.1.9
   8-methyl-trans-non-2-enoyl-ACP + H+ + NADH -> 8-methyl-nonanoyl-ACP + NAD+  (cytosol)
   Genes: EFME1071_RS14715
   MetaNetX MNXR27721

87. 8-methyl-nonanoyl-ACPmalonyl-[acyl-carrier-protein] C-acyltransferase (decarboxylating), EC 2.3.1.41
   8-methyl-nonanoyl-ACP + H+ + Malonyl-[acyl-carrier protein] -> 10-methyl-3-oxo-undecanoyl-ACP + acyl carrier protein + CO2  (cytosol)
   Genes: EFME1071_RS13235 and EFME1071_RS13215
   MetaNetX MNXR47571

88. 10-methyl-3-oxo-undecanoyl-ACPNADP+ oxidoreductase, EC 1.1.1.100
   10-methyl-3-oxo-undecanoyl-ACP + H+ + NADPH <-> 10-methyl-3-hydroxy-undecanoyl-ACP + NADP+  (cytosol)
   Genes: EFME1071_RS06660 or EFME1071_RS13220
   MetaNetX MNXR27696

89. Fatty-Acid- Coenzyme A Ligase (Tetradecanoate), EC 6.2.1.3
   ATP + CoA + tetradecanoate (n-C14:0) -> AMP + Diphosphate + Tetradecanoyl-CoA (n-C14:0CoA)  (cytosol)
   Genes: EFME1071_RS15205

90. C160 Fatty Acid Activation, EC 6.2.1.3
   ATP + CoA + Hexadecanoate (n-C16:0) -> AMP + Palmitoyl-CoA (n-C16:0CoA) + Diphosphate  (cytosol)
   Genes: EFME1071_RS15205

91. Fatty-Acid- Coenzyme A Ligase (Hexadecenoate)
   ATP + CoA + Hexadecenoate (n-C16:1) <-> AMP + Hexadecenoyl-CoA (n-C16:1CoA) + Diphosphate  (cytosol)
   Genes: EFME1071_RS15205
   MetaNetX MNXR99156

92. C180 Fatty Acid Activation, EC 6.2.1.3
   ATP + CoA + octadecanoate (n-C18:0) -> AMP + Diphosphate + Stearoyl-CoA (n-C18:0CoA)  (cytosol)
   Genes: EFME1071_RS15205

93. C181 Fatty Acid Activation, EC 6.2.1.3
   ATP + CoA + octadecenoate (n-C18:1) -> AMP + Octadecenoyl-CoA (n-C18:1CoA) + Diphosphate  (cytosol)
   Genes: EFME1071_RS15205

94. fatty-acid--CoA ligase (ANTEISO15), EC 6.2.1.3
   ATP + CoA + Fatty acid (Anteiso-C15:0) <-> fa4coa,Anteiso-C15:0 CoA Anteisopentadecanoyl-CoA + AMP + Diphosphate  (cytosol)
   Genes: EFME1071_RS15205
   MetaNetX MNXR27602

95. fatty-acid--CoA ligase (ANTEISO17), EC 6.2.1.3
   ATP + CoA + Fatty acid (Anteiso-C17:0) <-> fa12coa,Anteiso-C17:0 CoA Anteisoheptadecanoyl-CoA + AMP + Diphosphate  (cytosol)
   Genes: EFME1071_RS15205
   MetaNetX MNXR27605

96. fatty-acid--CoA ligase (ISO14), EC 6.2.1.3
   ATP + CoA + Fatty acid (Iso-C14:0) <-> AMP + fa1coa,Iso-C14:0 CoA Isotetradecanoyl-CoA + Diphosphate  (cytosol)
   Genes: EFME1071_RS15205
   MetaNetX MNXR27601

97. fatty-acid--CoA ligase (ISO15), EC 6.2.1.3
   ATP + CoA + Fatty acid (Iso-C15:0) <-> AMP + fa3coa,Iso-C15:0 CoA Isopentadecanoyl-CoA + Diphosphate  (cytosol)
   Genes: EFME1071_RS15205
   MetaNetX MNXR27603

98. fatty-acid--CoA ligase (ISO16), EC 6.2.1.3
   ATP + CoA + Fatty acid (iso-C16:0) <-> AMP + fa6coa,Iso-C16:0 CoA Isohexadecanoyl-CoA + Diphosphate  (cytosol)
   Genes: EFME1071_RS15205
   MetaNetX MNXR27604

99. fatty-acid--CoA ligase (ISO17), EC 6.2.1.3
   ATP + CoA + Fatty acid (Iso-C17:0) <-> AMP + fa11coa, Iso-C17:0 CoA Isoheptadecanoyl-CoA + Diphosphate  (cytosol)
   Genes: EFME1071_RS15205
   MetaNetX MNXR27606

100. beta-ketoacyl-ACP synthase, EC 2.3.1.41
   Acetyl-ACP + H+ + Malonyl-[acyl-carrier protein] -> acyl carrier protein + Acetoacetyl-ACP + CO2  (cytosol)
   Genes: EFME1071_RS13235 and EFME1071_RS13215
   MetaNetX MNXR83172

101. 3-oxoacyl-[acyl-carrier-protein] reductase (n-C4:0), EC 1.1.1.100
   Acetoacetyl-ACP + H+ + NADPH <-> (3R)-3-Hydroxyacyl-[acyl-carrier protein] + NADP+  (cytosol)
   Genes: EFME1071_RS13220 or EFME1071_RS06660
   MetaNetX MNXR74285

102. Palmitoyl Coenzyme A Hydrolase
   arachidyl coenzyme A + H2O <-> arachidate + CoA + H+  (cytosol)
   Genes: WP_002289317.1
   MetaNetX MNXR103462

Subsystem: Fatty acid synthesis